bsubtilis (hollowjellyfish0405/GEM-Analysis-gapseq-AlphaGEM-Zebrafish): chitin degradation to ethanol
Organism: an organism or community that the file does not name
5 reactions and 7 genes.

reaction | equation | compartment | EC | gene rule | PMID
rxn00159_c0: (S)-malate:NAD+ oxidoreductase (decarboxylating) | NAD + L-Malate -> CO2 + Pyruvate + NADH | cytosol | 1.1.1.38 | sp_O34389_O34389 or sp_P45868_P45868 | -
rxn00162_c0: oxaloacetate carboxy-lyase (pyruvate-forming) | H+ + Oxaloacetate -> CO2 + Pyruvate | cytosol | 1.1.1.40 | sp_Q9KWU4_Q9KWU4 or sp_O34389_O34389 or sp_O34962_O34962 or sp_P45868_P45868 or sp_P54572_P54572 | -
rxn00175_c0: Acetate:CoA ligase (AMP-forming) | ATP + CoA + Acetate -> PPi + H+ + AMP + Acetyl-CoA | cytosol | 6.2.1.1 | sp_C0SPB0_C0SPB0 or sp_P39062_P39062 | -
rxn00226_c0: ATP:acetate adenylyltransferase | ATP + Acetate -> PPi + Acetyl adenylate | cytosol | 6.2.1.1 | sp_C0SPB0_C0SPB0 or sp_P39062_P39062 | -
rxn00176_c0: acetyl adenylate:CoA acetyltransferase | CoA + Acetyl adenylate -> H+ + AMP + Acetyl-CoA | cytosol | 6.2.1.1 | sp_C0SPB0_C0SPB0 or sp_P39062_P39062 | -

Genes: sp_O34389_O34389, sp_P45868_P45868, sp_Q9KWU4_Q9KWU4, sp_O34962_O34962, sp_P54572_P54572, sp_C0SPB0_C0SPB0, sp_P39062_P39062